Alanine, aspartate and glutamate metabolism in an organism or community that the file does not name
Subsystem of allComparisonData (diCenzo-GC/Tn-Core), a genome-scale metabolic model of an organism or community that the file does not name. It holds 8 reactions and 13 genes.
The model file names no subsystems; reactions are grouped by the subsystem or pathway that their identifiers have in BiGG, VMH, KEGG or MetaCyc, so a group may be only a fragment of its pathway.

1. Argininosuccinate synthase (rxn01434), EC 6.3.4.5
   ATP + L-Aspartate + Citrulline <=> PPi + AMP + L-Argininosuccinate  (cytosol)
   Genes: smc03826
   Note: PROTEIN_ASSOCIATION:ArgG;KEGG_RID:R01954;PROTEIN_CLASS:6.3.4.5;SUPPORT_LEVEL:Experimental;REFERENCES:Kerppola and Kahn 1988b; This study

2. Argininosuccinate lyase (rxn00802), EC 4.3.2.1
   L-Argininosuccinate <=> L-Arginine + Fumarate  (cytosol)
   Genes: smc00725 or smb21094
   Note: PROTEIN_ASSOCIATION:(ArgH1 or ArgH2);KEGG_RID:R01086;PROTEIN_CLASS:4.3.2.1;SUPPORT_LEVEL:Experimental;REFERENCES:diCenzo and Finan 2015; This study

3. Alanine dehydrogenase (rxn00278), EC 1.4.1.1
   H2O + NAD + L-Alanine <=> NADH + NH3 + Pyruvate + H+  (cytosol)
   Genes: smc01169 or unknown gene
   Note: PROTEIN_ASSOCIATION:(Ald or Unknown);KEGG_RID:R00396;PROTEIN_CLASS:1.4.1.1;SUPPORT_LEVEL:Predicted;REFERENCES:;Mutation of ald did not appear to result in alanine auxotrophy in this TnSeq data.  This suggests that either an alternate alanine dehydrogenase exists, or L-alanine is produce through an alternate route.  Therefore, Unknowns have been included with this reaction, and an alternate pathway through D-alanine has also been added (see rxns rnx00849 and rxn00283).

4. L-Alanine:glyoxylate aminotransferase (rxn00272), EC 2.6.1.44
   L-Alanine + Glyoxalate <=> Pyruvate + Glycine  (cytosol)
   Genes: sma1495
   Note: PROTEIN_ASSOCIATION:Sma1495;KEGG_RID:R00369;PROTEIN_CLASS:2.6.1.44;SUPPORT_LEVEL:Predicted;REFERENCES:;Included for removal of glycine buildup by rxn00692, but is unlikely to be essential in real cells due to other fates of the glycine, such as export.

5. Asparagine synthase (rxn00416), EC 6.3.5.4
   H2O + ATP + L-Aspartate + L-Glutamine <=> PPi + AMP + L-Glutamate + L-Asparagine  (cytosol)
   Genes: smb20652 or UnknownC
   Note: PROTEIN_ASSOCIATION:(AsnB or UnknownC);KEGG_RID:R00578;PROTEIN_CLASS:6.3.5.4;SUPPORT_LEVEL:Predicted;REFERENCES:;A strain lacking pSymA and pSymB (diCenzo et al 2014), and thus the asnB gene, is not an asparagine auxotroph, indicating either another enzyme encoded by the chromosome that catalyzes this reaction, or asparagine is synthesized by a different pathway in S. meliloti.

6. Glutamine synthetase (rxn00187), EC 6.3.1.2
   ATP + NH3 + L-Glutamate => ADP + Phosphate + L-Glutamine + H+  (cytosol)
   Genes: smc00948 or smb20745
   Note: PROTEIN_ASSOCIATION:(GlnA or GlnII);KEGG_RID:R00253;PROTEIN_CLASS:6.3.1.2;SUPPORT_LEVEL:Experimental;REFERENCES:De Bruijn et al 1989; This study

7. Glutamate synthase (NADPH) (GOGAT) (rxn00085), EC 1.4.1.13
   NADP + 2 L-Glutamate <=> NADPH + 2-Oxoglutarate + L-Glutamine + H+  (cytosol)
   Genes: smc04026 and smc04028
   Note: PROTEIN_ASSOCIATION:(GltD and GltB);KEGG_RID:R00114;PROTEIN_CLASS:1.4.1.13;SUPPORT_LEVEL:Experimental;REFERENCES:Lewis et al 1990; This study

8. Glucosamine--fructose-6-phosphate aminotransferase (rxn00555), EC 2.6.1.16
   L-Glutamine + D-fructose-6-phosphate <=> L-Glutamate + D-Glucosamine phosphate  (cytosol)
   Genes: smc00231 or sma0878
   Note: PROTEIN_ASSOCIATION:(GlmS or NodM);KEGG_RID:R00768;PROTEIN_CLASS:2.6.1.16;SUPPORT_LEVEL:Experimental;REFERENCES:Baev et al 1991; This study;In this TnSeq data, glmS was only essential in the absence of pSymA and pSymB.  This is consistent with GlmS having the annotated function and with a second copy encoded on pSymA or pSymB, which is presumably NodM as this protein has been experimentally shown to have this function.

Genes: smc03826, smc00725, smb21094, smb20652, UnknownC, smc00948, smb20745, smc04026, smc04028, smc01169, smc00231, sma0878, sma1495